Reactions with no subsystem in Anaplasma marginale str. St. Maries (part 2 of 2)
Subsystem of Anaplasma marginale str. St. Maries (ModelSEED/ProjectNotebooks), a genome-scale metabolic model of Anaplasma marginale str. St. Maries. It holds 241 reactions and 152 genes.

116. 6-methyl-trans-oct-2-enoyl-ACP:NAD+ oxidoreductase (A-specific) (rxn05434), EC 1.3.1.0
   6-methyl-trans-oct-2-enoyl-ACP + NADH + H+ → NAD + 6-methyl-octanoyl-ACP  (cytosol)
   Genes: peg_394

117. 6-methyl-octanoyl-ACP:malonyl-[acyl-carrier-protein] C-acyltransferase (decarboxylating) (rxn05367), EC 2.3.1.0
   Malonyl-acyl-carrierprotein- + H+ + 6-methyl-octanoyl-ACP → CO2 + ACP + 8-methyl-3-oxo-decanoyl-ACP  (cytosol)
   Genes: peg_141 and peg_611

118. 8-methyl-3-oxo-decanoyl-ACP:NADP+ oxidoreductase (rxn05368), EC 1.1.1.0
   NADPH + H+ + 8-methyl-3-oxo-decanoyl-ACP ⇌ NADP + 8-methyl-3-hydroxy-decanoyl-ACP  (cytosol)
   Genes: peg_352

119. 8-methyl-3-hydroxy-decanoyl-ACP hydro-lyase (rxn05369), EC 4.2.1.0
   8-methyl-3-hydroxy-decanoyl-ACP ⇌ 8-methyl-trans-dec-2-enoyl-ACP + H2O  (cytosol)
   Genes: peg_783

120. 8-methyl-trans-dec-2-enoyl-ACP:NAD+ oxidoreductase (A-specific) (rxn05435), EC 1.3.1.0
   NADH + H+ + 8-methyl-trans-dec-2-enoyl-ACP → NAD + 8-methyl-decanoyl-ACP  (cytosol)
   Genes: peg_394

121. 8-methyl-decanoyl-ACP:malonyl-[acyl-carrier-protein] C-acyltransferase (decarboxylating) (rxn05371), EC 2.3.1.0
   Malonyl-acyl-carrierprotein- + 8-methyl-decanoyl-ACP + H+ → CO2 + ACP + 10-methyl-3-oxo-dodecanoyl-ACP  (cytosol)
   Genes: peg_141 and peg_611

122. 10-methyl-3-oxo-dodecanoyl-ACP:NADP+ oxidoreductase (rxn05372), EC 1.1.1.0
   NADPH + H+ + 10-methyl-3-oxo-dodecanoyl-ACP ⇌ NADP + 10-methyl-3-hydroxy-dodecanoyl-ACP  (cytosol)
   Genes: peg_352

123. 10-methyl-3-hydroxy-dodecanoyl-ACP hydro-lyase (rxn05373), EC 4.2.1.0
   10-methyl-3-hydroxy-dodecanoyl-ACP ⇌ 10-methyl-trans-dodec-2-enoyl-ACP + H2O  (cytosol)
   Genes: peg_783

124. 10-methyl-trans-dodec-2-enoyl-ACP:NAD+ oxidoreductase (A-specific) (rxn05436), EC 1.3.1.0
   NADH + H+ + 10-methyl-trans-dodec-2-enoyl-ACP → NAD + 10-methyl-dodecanoyl-ACP  (cytosol)
   Genes: peg_394

125. 10-methyl-dodecanoyl-ACP:malonyl-[acyl-carrier-protein] C-acyltransferase (decarboxylating) (rxn05375), EC 2.3.1.0
   Malonyl-acyl-carrierprotein- + H+ + 10-methyl-dodecanoyl-ACP → CO2 + ACP + 12-methyl-3-oxo-tetra-decanoyl-ACP  (cytosol)
   Genes: peg_141 and peg_611

126. 12-methyl-3-oxo-tetra-decanoyl-ACP:NADP+ oxidoreductase (rxn05376), EC 1.1.1.0
   NADPH + 12-methyl-3-oxo-tetra-decanoyl-ACP + H+ ⇌ NADP + 12-methyl-3-hydroxy-tetra-decanoyl-ACP  (cytosol)
   Genes: peg_352

127. 12-methyl-3-hydroxy-tetra-decanoyl-ACP hydro-lyase (rxn05377), EC 4.2.1.0
   12-methyl-3-hydroxy-tetra-decanoyl-ACP ⇌ 12-methyl-trans-tetra-dec-2-enoyl-ACP + H2O  (cytosol)
   Genes: peg_783

128. 12-methyl-trans-tetra-dec-2-enoyl-ACP:NAD+ oxidoreductase (A-specific) (rxn05437), EC 1.3.1.0
   NADH + 12-methyl-trans-tetra-dec-2-enoyl-ACP + H+ → NAD + 12-methyl-tetra-decanoyl-ACP  (cytosol)
   Genes: peg_394

129. 12-methyl-tetra-decanoyl-ACP:malonyl-[acyl-carrier-protein] C-acyltransferase (decarboxylating) (rxn05379), EC 2.3.1.0
   Malonyl-acyl-carrierprotein- + 12-methyl-tetra-decanoyl-ACP + H+ → CO2 + 14-methyl-3-oxo-hexa-decanoyl-ACP + ACP  (cytosol)
   Genes: peg_141 and peg_611

130. 14-methyl-3-oxo-hexa-decanoyl-ACP:NADP+ oxidoreductase (rxn05380), EC 1.1.1.0
   NADPH + 14-methyl-3-oxo-hexa-decanoyl-ACP + H+ ⇌ 14-methyl-3-hydroxy-hexa-decanoyl-ACP + NADP  (cytosol)
   Genes: peg_352

131. 14-methyl-3-hydroxy-hexa-decanoyl-ACP hydro-lyase (rxn05381), EC 4.2.1.0
   14-methyl-3-hydroxy-hexa-decanoyl-ACP ⇌ 14-methyl-trans-hexa-dec-2-enoyl-ACP + H2O  (cytosol)
   Genes: peg_783

132. 14-methyl-trans-hexa-dec-2-enoyl-ACP:NAD+ oxidoreductase (A-specific) (rxn05438), EC 1.3.1.0
   NADH + H+ + 14-methyl-trans-hexa-dec-2-enoyl-ACP → NAD + 14-methyl-hexa-decanoyl-ACP  (cytosol)
   Genes: peg_394

133. 1-octadecanoyl-sn-glycerol 3-phosphate O-acyltransferase (n-C18:0) (rxn08088), EC 2.3.1.51
   Octadecanoyl-ACP + 1-octadecanoyl-sn-glycerol 3-phosphate → 1,2-dioctadecanoyl-sn-glycerol 3-phosphate + ACP  (cytosol)
   Genes: peg_878

134. glycerol-3-phosphate acyltransferase (C16:1) (rxn08550), EC 2.3.1.15
   Glycerol-3-phosphate + Hexadecenoyl-ACP → ACP + 1-hexadec-9-enoyl-sn-glycerol 3-phosphate  (cytosol)
   Genes: peg_921 and peg_612

135. 1-hexadec-7-enoyl-sn-glycerol 3-phosphate O-acyltransferase (n-C16:1) (rxn08087), EC 2.3.1.51
   1-hexadec-9-enoyl-sn-glycerol 3-phosphate + Hexadecenoyl-ACP → 1,2-dihexadec-9-enoyl-sn-glycerol 3-phosphate + ACP  (cytosol)
   Genes: peg_878

136. CDP-diacylglycerol synthetase (n-C16:1) (rxn08310), EC 2.7.7.41
   1,2-dihexadec-9-enoyl-sn-glycerol 3-phosphate + CTP ⇌ PPi + CDP-1,2-dihexadec-9-enoylglycerol  (cytosol)
   Genes: peg_169

137. Phosphatidylserine syntase (n-C16:1) (rxn09209), EC 2.7.8.8
   L-Serine + CDP-1,2-dihexadec-9-enoylglycerol → phosphatidylserine dihexadec-9-enoyl + CMP + H+  (cytosol)
   Genes: peg_460

138. Phosphatidylserine decarboxylase (n-C16:1) (rxn09201), EC 4.1.1.65
   phosphatidylserine dihexadec-9-enoyl + 2 H+ ⇌ CO2 + phosphatidylethanolamine dihexadec-9enoyl  (cytosol)
   Genes: peg_493

139. glycerol-3-phosphate acyltransferase (C18:1) (rxn08552), EC 2.3.1.15
   Octadecenoyl-ACP + Glycerol-3-phosphate → ACP + 1-octadec-11-enoyl-sn-glycerol 3-phosphate  (cytosol)
   Genes: peg_921 and peg_612

140. 1-octadec-7-enoyl-sn-glycerol 3-phosphate O-acyltransferase (n-C18:1) (rxn08089), EC 2.3.1.51
   Octadecenoyl-ACP + 1-octadec-11-enoyl-sn-glycerol 3-phosphate → ACP + 1,2-dioctadec-11-enoyl-sn-glycerol 3-phosphate  (cytosol)
   Genes: peg_878

141. CDP-diacylglycerol synthetase (n-C18:1) (rxn08312), EC 2.7.7.41
   CTP + 1,2-dioctadec-11-enoyl-sn-glycerol 3-phosphate ⇌ CDP-1,2-dioctadec-11-enoylglycerol + PPi  (cytosol)
   Genes: peg_169

142. Phosphatidylserine syntase (n-C18:1) (rxn09211), EC 2.7.8.8
   L-Serine + CDP-1,2-dioctadec-11-enoylglycerol → CMP + H+ + phosphatidylserine dioctadec-11-enoyl  (cytosol)
   Genes: peg_460

143. Phosphatidylserine decarboxylase (n-C18:1) (rxn09203), EC 4.1.1.65
   2 H+ + phosphatidylserine dioctadec-11-enoyl ⇌ CO2 + phosphatidylethanolamine dioctadec-11-enoyl  (cytosol)
   Genes: peg_493

144. Cystathionine L-homocysteine-lyase (deaminating) (rxn00950), EC 4.4.1.8
   Cystathionine + H2O → NH3 + Homocysteine + Pyruvate  (cytosol)
   Genes: peg_375

145. 2-Acetolactate pyruvate-lyase (carboxylating) (rxn02185), EC 2.2.1.6
   ALCTT + TPP ⇌ Pyruvate + 2-Hydroxyethyl-ThPP  (cytosol)
   Genes: GAP

146. MECDPDH (rxn05293)
   NADH + H+ + 2-C-methyl-D-erythritol2-4-cyclodiphosphate → NAD + 1-Hydroxy-2-methyl-2-butenyl 4-diphosphate + H2O  (cytosol)
   Genes: peg_476

147. 4-amino-5-hydroxymethyl-2-methylpyrimidine synthetase (rxn09997)
   AIR + H2O ⇌ Phosphate + 0.5 O2 + 2 H+ + Toxopyrimidine + Glycolaldehyde  (cytosol)
   Genes: peg_444

148. glycerol-3-phosphate acyltransferase (C12:0) (rxn08546), EC 2.3.1.15
   Glycerol-3-phosphate + Dodecanoyl-ACP → ACP + 1-dodecanoyl-sn-glycerol 3-phosphate  (cytosol)
   Genes: peg_921 and peg_612

149. 1-tetradecanoyl-sn-glycerol 3-phosphate O-acyltransferase (n-C12:0) (rxn08083), EC 2.3.1.51
   1-dodecanoyl-sn-glycerol 3-phosphate + Dodecanoyl-ACP → ACP + 1,2-didodecanoyl-sn-glycerol 3-phosphate  (cytosol)
   Genes: peg_878

150. CDP-diacylglycerol synthetase (n-C12:0) (rxn08306), EC 2.7.7.41
   1,2-didodecanoyl-sn-glycerol 3-phosphate + CTP ⇌ CDP-1,2-didodecanoylglycerol + PPi  (cytosol)
   Genes: peg_169

151. Phosphatidylserine syntase (n-C12:0) (rxn09205), EC 2.7.8.8
   CDP-1,2-didodecanoylglycerol + L-Serine → CMP + H+ + phosphatidylserine didodecanoyl  (cytosol)
   Genes: peg_460

152. Phosphatidylserine decarboxylase (n-C12:0) (rxn09197), EC 4.1.1.65
   2 H+ + phosphatidylserine didodecanoyl ⇌ CO2 + phosphatidylethanolamine didodecanoyl  (cytosol)
   Genes: peg_493

153. glycerol-3-phosphate acyltransferase (C14:1) (rxn08548), EC 2.3.1.15
   Tetradecenoyl-ACP + Glycerol-3-phosphate → ACP + 1-tetradec-7-enoyl-sn-glycerol 3-phosphate  (cytosol)
   Genes: peg_921 and peg_612

154. 1-tetradec-7-enoyl-sn-glycerol 3-phosphate O-acyltransferase (n-C14:1) (rxn08085), EC 2.3.1.51
   Tetradecenoyl-ACP + 1-tetradec-7-enoyl-sn-glycerol 3-phosphate → ACP + 1,2-ditetradec-7-enoyl-sn-glycerol 3-phosphate  (cytosol)
   Genes: peg_878

155. CDP-diacylglycerol synthetase (n-C14:1) (rxn08308), EC 2.7.7.41
   CTP + 1,2-ditetradec-7-enoyl-sn-glycerol 3-phosphate ⇌ CDP-1,2-ditetradec-7-enoylglycerol + PPi  (cytosol)
   Genes: peg_169

156. Phosphatidylserine syntase (n-C14:1) (rxn09207), EC 2.7.8.8
   L-Serine + CDP-1,2-ditetradec-7-enoylglycerol → CMP + H+ + phosphatidylserine ditetradec-7-enoyl  (cytosol)
   Genes: peg_460

157. Phosphatidylserine decarboxylase (n-C14:1) (rxn09199), EC 4.1.1.65
   2 H+ + phosphatidylserine ditetradec-7-enoyl ⇌ CO2 + phosphatidylethanolamine ditetradec-7-enoyl  (cytosol)
   Genes: peg_493

158. glycerol-3-phosphate acyltransferase (C14:0) (rxn08547), EC 2.3.1.15
   Glycerol-3-phosphate + Myristoyl-ACP → ACP + 1-tetradecanoyl-sn-glycerol 3-phosphate  (cytosol)
   Genes: peg_921 and peg_612

159. glycerol-3-phosphate acyltransferase (C16:0) (rxn08549), EC 2.3.1.15
   Glycerol-3-phosphate + Palmitoyl-ACP → ACP + 1-hexadecanoyl-sn-glycerol 3-phosphate  (cytosol)
   Genes: peg_921 and peg_612

160. palmitoyl-1-acylglycerol-3-phosphate O-acyltransferase (rxn10211), EC 2.3.1.51
   Palmitoyl-CoA + 1-hexadecanoyl-sn-glycerol 3-phosphate → 1,2-dihexadecanoyl-sn-glycerol 3-phosphate + CoA  (cytosol)
   Genes: peg_878

161. CDP-diacylglycerol synthetase (n-C16:0) (rxn08309), EC 2.7.7.41
   1,2-dihexadecanoyl-sn-glycerol 3-phosphate + CTP ⇌ CDP-1,2-dihexadecanoylglycerol + PPi  (cytosol)
   Genes: peg_169

162. Phosphatidylserine syntase (n-C16:0) (rxn09208), EC 2.7.8.8
   CDP-1,2-dihexadecanoylglycerol + L-Serine → CMP + H+ + phosphatidylserine dihexadecanoyl  (cytosol)
   Genes: peg_460

163. Phosphatidylserine decarboxylase (n-C16:0) (rxn09200), EC 4.1.1.65
   2 H+ + phosphatidylserine dihexadecanoyl ⇌ CO2 + phosphatidylethanolamine dihexadecanoyl  (cytosol)
   Genes: peg_493

164. 1-hexadecanoyl-sn-glycerol 3-phosphate O-acyltransferase (n-C16:0) (rxn08086), EC 2.3.1.51
   1-hexadecanoyl-sn-glycerol 3-phosphate + Palmitoyl-ACP → ACP + 1,2-dihexadecanoyl-sn-glycerol 3-phosphate  (cytosol)
   Genes: peg_878

165. citrate hydro-lyase (rxn00973), EC 4.2.1.3
   Citrate ⇌ Isocitrate  (cytosol)
   Genes: peg_739

166. DNA synthesis (rxn05294)
   0.8807 TTP + 0.884 dATP + 0.6692 dGTP + 0.6684 dCTP ⇌ DNA + 3.1023 PPi  (cytosol)
   Genes: peg_353 or peg_189 or peg_520 or peg_481 or peg_395 or peg_726 or peg_378 or peg_523 or peg_909 or peg_509 or peg_191 or peg_182 or peg_391

167. mRNA synthesis (rxn05295)
   0.9496 GTP + 0.5853 CTP + 0.6331 UTP + 0.7706 ATP ⇌ mRNA + 2.9386 PPi  (cytosol)
   Genes: peg_761 and peg_344 and peg_628 and peg_811 and peg_900 and peg_417 and peg_345 and peg_511 and peg_139 and peg_623

168. fumarate reductase (rxn08528), EC 1.3.99.1
   2-Demethylmenaquinol 8 + Fumarate ⇌ Succinate + 2-Demethylmenaquinone 8  (cytosol)
   Genes: peg_240 or peg_241 or peg_380

169. fumarate reductase (rxn08527), EC 1.3.99.1
   Menaquinol 8 + Fumarate ⇌ Menaquinone 8 + Succinate  (cytosol)
   Genes: peg_240 or peg_241 or peg_380

170. dihydroorotic acid (menaquinone-8) (rxn08336), EC 1.3.3.1
   Menaquinone 8 + S-Dihydroorotate → Menaquinol 8 + Orotate  (cytosol)
   Genes: peg_368

171. S-adenosylmethione:2-demethylmenaquinone methyltransferase (rxn10094)
   S-Adenosyl-L-methionine + 2-Demethylmenaquinone 8 → S-Adenosyl-homocysteine + Menaquinone 8 + H+  (cytosol)
   Genes: peg_715

172. D-Glucose-6-phosphate ketol-isomerase (rxn00558), EC 5.3.1.9
   D-glucose-6-phosphate ⇌ D-fructose-6-phosphate  (cytosol)
   Genes: GAP

173. aminopeptidase (rxn12640)
   ala-L-glu-L + H2O ⇌ L-Alanine + L-Glutamate  (cytosol)
   Genes: peg_773 or peg_686

174. Protein synthesis (B. subtilis) (rxn05296)
   0.7723 Glycine + 0.4928 L-Glutamine + 0.6114 L-Lysine + 0.2145 L-Methionine + 0.3526 L-Threonine + 0.2801 L-Aspartate + 0.6555 L-Leucine + 0.5107 L-Isoleucine + 0.2801 L-Asparagine + 0.3653 L-Arginine + 0.3329 L-Phenylalanine + 0.2097 L-Tyrosine + 0.1546 L-Histidine + 0.4091 L-Serine + 0.1073 L-Cysteine + 0.5051 L-Alanine + 0.3041 L-Proline + 0.5807 L-Valine + 0.4928 L-Glutamate + 0.1028 L-Tryptophan ⇌ Protein  (cytosol)
   Genes: peg_640 and peg_641 and peg_448 and peg_646 and peg_647 and peg_648 and peg_649 and peg_125 and peg_642 and peg_522 and peg_643 and peg_567 and peg_644 and peg_403 and peg_645 and peg_918 and peg_639 and peg_716 and peg_917 and peg_11 and peg_331 and peg_650 and peg_651 and peg_652 and peg_172 and peg_95 and peg_613 and peg_92 and peg_91 and peg_257 and peg_334 and peg_532 and peg_335 and peg_732 and peg_90 and peg_733 and peg_854 and peg_291 and peg_341 and peg_221 and peg_342 and peg_343 and peg_464 and peg_142 and peg_427 and peg_504 and peg_307 and peg_626 and peg_901 and peg_627 and peg_622 and peg_304 and peg_738 and peg_275 and peg_111 and peg_113 and peg_234 and peg_553 and peg_630 and peg_393 and peg_274 and peg_635 and peg_877 and peg_636 and peg_637 and peg_638 and peg_235 and peg_236 and peg_435 and peg_633 and peg_798 and peg_831 and peg_634 and peg_903 and peg_629

175. aminopeptidase (rxn12634)
   gly-glu-L + H2O ⇌ Glycine + L-Glutamate  (cytosol)
   Genes: peg_773 or peg_686

176. 4-Hydroxy-L-glutamate:2-oxoglutarate aminotransferase (rxn02339), EC 2.6.1.23
   2-Oxoglutarate + 4-Hydroxy-L-glutamate ⇌ 4-Hydroxy-2-oxoglutarate + L-Glutamate  (cytosol)
   Genes: peg_558 and peg_559

177. 10-Formyltetrahydrofolate:L-glutamate ligase (ADP-forming) (rxn01210), EC 6.3.2.12, 6.3.2.17
   10-Formyltetrahydrofolate + L-Glutamate + ATP → Phosphate + H+ + 10-Formyl-THF-L-glutamate + ADP  (cytosol)
   Genes: peg_258

178. aminopeptidase (rxn12641), EC 3.4.13.18
   L-alanylglycine + H2O ⇌ Glycine + L-Alanine  (cytosol)
   Genes: peg_773 or peg_686

179. aminopeptidase (rxn12645)
   gly-asn-L + H2O ⇌ Glycine + L-Asparagine  (cytosol)
   Genes: peg_773 or peg_686

180. aminopeptidase (rxn12646), EC 3.4.13.18
   Gly-Gln + H2O ⇌ Glycine + L-Glutamine  (cytosol)
   Genes: peg_773 or peg_686

181. Gly-Leu aminopeptidase (rxn12845), EC 3.4.11.2
   Gly-Leu + H2O ⇌ Glycine + L-Leucine  (cytosol)
   Genes: peg_773 or peg_686

182. Gly-Phe aminopeptidase (rxn12846), EC 3.4.11.2
   Gly-Phe + H2O ⇌ Glycine + L-Phenylalanine  (cytosol)
   Genes: peg_773 or peg_686

183. Gly-Try aminopeptidase (rxn12847), EC 3.4.11.2
   Gly-Tyr + H2O ⇌ Glycine + L-Tyrosine  (cytosol)
   Genes: peg_773 or peg_686

184. Gly-Cys aminopeptidase (rxn12844), EC 3.4.11.2
   Gly-Cys + H2O ⇌ Glycine + L-Cysteine  (cytosol)
   Genes: peg_773 or peg_686

185. aminopeptidase (rxn12637), EC 3.4.13.18
   gly-asp-L + H2O ⇌ Glycine + L-Aspartate  (cytosol)
   Genes: peg_773 or peg_686

186. aminopeptidase (rxn12635), EC 3.4.13.18
   Gly-Met + H2O ⇌ Glycine + L-Methionine  (cytosol)
   Genes: peg_773 or peg_686

187. aminopeptidase (rxn12636)
   H+ + H2O + met-L-ala-L ⇌ L-Methionine + L-Alanine  (cytosol)
   Genes: peg_773 or peg_686

188. aminopeptidase (rxn12642), EC 3.4.13.18
   Ala-His + H2O ⇌ L-Histidine + L-Alanine  (cytosol)
   Genes: peg_773 or peg_686

189. aminopeptidase (rxn12643), EC 3.4.13.18
   Ala-Leu + H2O ⇌ L-Alanine + L-Leucine  (cytosol)
   Genes: peg_773 or peg_686

190. aminopeptidase (rxn12644)
   ala-L-Thr-L + H2O ⇌ L-Alanine + L-Threonine  (cytosol)
   Genes: peg_773 or peg_686

191. aminopeptidase (rxn12639), EC 3.4.13.18
   H2O + Ala-Gln ⇌ L-Glutamine + L-Alanine  (cytosol)
   Genes: peg_773 or peg_686

192. aminopeptidase (rxn12633), EC 3.4.13.18
   ala-L-asp-L + H2O ⇌ L-Alanine + L-Aspartate  (cytosol)
   Genes: peg_773 or peg_686

193. thiazole phosphate synthesis (rxn09310)
   L-Tyrosine + L-Cysteine + 1-deoxy-D-xylulose5-phosphate + ATP → CO2 + 4-Hydroxy-benzylalcohol + AMP + L-Alanine + H2O + PPi + 4-Methyl-5--2-phosphoethyl-thiazole  (cytosol)
   Genes: peg_410 and peg_81 and peg_411

194. rxn00574
   Nitrate + 2 H+ → Nitrite + H2O  (cytosol)
   Genes: none (spontaneous)

195. Biotin synthase (rxn08180), EC 2.8.1.6
   Dethiobiotin + S-Adenosyl-L-methionine + S → 5'-Deoxyadenosine + L-Methionine + BIOT + H+  (cytosol)
   Genes: peg_695

196. succinate dehyrdogenase (rxn10126)
   FADH2 + Ubiquinone-8 → FAD + Ubiquinol-8  (cytosol)
   Genes: peg_240 or peg_241 or peg_380

197. guanylate kinase (GMP:dATP) (rxn09562)
   dATP + GMP ⇌ dADP + GDP  (cytosol)
   Genes: peg_247

198. phosphatidylglycerol phosphate phosphatase (n-C16:1) (rxn09105), EC 3.1.3.27
   Phosphatidylglycerophosphate dihexadec-9-enoyl + H2O → Phosphate + H+ + Phosphatidylglycerol dihexadec-9-enoyl  (cytosol)
   Genes: peg_430

199. phosphatidylglycerol phosphate phosphatase (n-C16:0) (rxn09104), EC 3.1.3.27
   Phosphatidylglycerophosphate dihexadecanoyl + H2O → Phosphate + Phosphatidylglycerol dihexadecanoyl + H+  (cytosol)
   Genes: peg_430

200. phosphatidylglycerol phosphate phosphatase (n-C18:1) (rxn09107), EC 3.1.3.27
   Phosphatidylglycerophosphate dioctadec-11-enoyl + H2O → Phosphate + H+ + Phosphatidylglycerol dioctadec-11-enoyl  (cytosol)
   Genes: peg_430

201. aminopeptidase (rxn12638)
   gly-pro-L + H2O → Glycine + H+ + L-Proline  (cytosol)
   Genes: peg_773 or peg_686

202. phosphatidylglycerol phosphate phosphatase (n-C14:0) (rxn09101), EC 3.1.3.27
   Phosphatidylglycerophosphate didodecanoyl + H2O → Phosphate + H+ + Phosphatidylglycerol didodecanoyl  (cytosol)
   Genes: peg_430

203. phosphatidylglycerol phosphate phosphatase (n-C14:1) (rxn09103), EC 3.1.3.27
   Phosphatidylglycerophosphate ditetradec-7-enoyl + H2O → Phosphate + H+ + Phosphatidylglycerol ditetradec-7-enoyl  (cytosol)
   Genes: peg_430

204. phosphatidylglycerol phosphate phosphatase (n-C14:0) (rxn09102), EC 3.1.3.27
   Phosphatidylglycerophosphate ditetradecanoyl + H2O → Phosphate + H+ + Phosphatidylglycerol ditetradecanoyl  (cytosol)
   Genes: peg_430

205. palmitoyl-glycerol-3-phosphate O-acyltransferase (rxn10202), EC 2.3.1.15
   Glycerol-3-phosphate + Palmitoyl-CoA → CoA + 1-hexadecanoyl-sn-glycerol 3-phosphate  (cytosol)
   Genes: peg_921 and peg_612

206. 3-Hydroxy-2-methylpropanoate:NAD+ oxidoreductase (rxn01480), EC 1.1.1.31
   NAD + 3-Hydroxyisobutyrate ⇌ 3-Oxo-2-methylpropanoate + NADH + H+  (cytosol)
   Genes: peg_31

207. Dihydrolipoamide:NAD+ oxidoreductase (rxn01241), EC 1.8.1.4
   NAD + Dihydrolipoamide ⇌ NADH + Lipoamide + H+  (cytosol)
   Genes: peg_364 or peg_296

208. PPTT (rxn03892), EC 2.5.1.-, 2.5.1.33
   pendp + Isopentenyldiphosphate → all-trans-Hexaprenyl diphosphate + PPi  (cytosol)
   Genes: peg_857 or peg_605

209. trans-hexaprenyltranstransferase (rxn03891), EC 2.5.1.-, 2.5.1.30
   Isopentenyldiphosphate + all-trans-Hexaprenyl diphosphate → all-trans-Heptaprenyl diphosphate + PPi  (cytosol)
   Genes: peg_857 or peg_605

210. rxn12008, EC 2.5.1.-
   all-trans-Heptaprenyl diphosphate + Isopentenyldiphosphate → Farnesylfarnesylgeraniol + PPi  (cytosol)
   Genes: peg_857 or peg_605

211. NAD kinase (dTTP) (rxn10060), EC 2.7.1.23
   TTP + NAD ⇌ NADP + dTDP  (cytosol)
   Genes: peg_124

212. rhamnosyltransferase I (LPS core biosynthesis) (rxn09225)
   kdo-phospho-heptosyl-phospho-heptosyl-heptosyl-kdo2-lipidA + dTDP-rhamnose ⇌ inner core oligosaccharide lipid A + dTDP  (cytosol)
   Genes: INITIAL

213. glucosyltransferase I (LPS core synthesis) (rxn08618)
   inner core oligosaccharide lipid A + UDP-glucose ⇌ glucosyl-inner core oligosaccharide lipid A + UDP  (cytosol)
   Genes: INITIAL

214. galactosyltransferase I (LPS core synthesis) (rxn08583)
   glucosyl-inner core oligosaccharide lipid A + UDP-glucose ⇌ galactosyl-glucosyl-inner core oligosaccharide lipid A + UDP  (cytosol)
   Genes: INITIAL

215. glucosyltransferase II (LPS core synthesis) (rxn08619)
   galactosyl-glucosyl-inner core oligosaccharide lipid A + UDP-glucose ⇌ glucosyl-galactosyl-glucosyl-inner core oligosaccharide lipid A + UDP  (cytosol)
   Genes: INITIAL

216. glucosyltransferase III (LPS core synthesis) (rxn08620)
   glucosyl-galactosyl-glucosyl-inner core oligosaccharide lipid A + UDP-glucose ⇌ glucosyl-glucosyl-galactosyl-glucosyl-inner core oligosaccharide lipid A + UDP  (cytosol)
   Genes: INITIAL

217. heptosyltransferase IV (LPS core synthesis) (rxn08713)
   ADP-L-glycero-D-manno-heptose + glucosyl-glucosyl-galactosyl-glucosyl-inner core oligosaccharide lipid A ⇌ core oligosaccharide lipid A + ADP  (cytosol)
   Genes: INITIAL

218. Ferrocytochrome-c:oxygen oxidoreductase (rxn00058), EC 1.7.2.1, 1.9.3.1
   4 Cytochrome c2+ + O2 + 4 H+ ⇌ 4 Cytochrome c3+ + 2 H2O  (cytosol)
   Genes: peg_719 or peg_923 or peg_720

219. isohexadecanoyl-Phosphatidylglycerophosphate phosphohydrolase (rxn10270), EC 3.1.3.27
   Diisohexadecanoylphosphatidylglycerophosphate + H2O → Phosphate + Diisohexadecanoylphosphatidylglycerol + H+  (cytosol)
   Genes: peg_430

220. anteisopentadecanoyl-Phosphatidylglycerophosphate phosphohydrolase (rxn10269), EC 3.1.3.27
   Dianteisopentadecanoylphosphatidylglycerophosphate + H2O → Phosphate + Dianteisopentadecanoylphosphatidylglycerol + H+  (cytosol)
   Genes: peg_430

221. isopentadecanoyl-Phosphatidylglycerophosphate phosphohydrolase (rxn10268), EC 3.1.3.27
   Diisopentadecanoylphosphatidylglycerophosphate + H2O → Phosphate + Diisopentadecanoylphosphatidylglycerol + H+  (cytosol)
   Genes: peg_430

222. isotetradecanoyl-Phosphatidylglycerophosphate phosphohydrolase (rxn10267), EC 3.1.3.27
   Diisotetradecanoylphosphatidylglycerophosphate + H2O → Phosphate + Diisotetradecanoylphosphatidylglycerol + H+  (cytosol)
   Genes: peg_430

223. adenylate kinase (Inorganic triphosphate) (rxn10052)
   Triphosphate + AMP + H+ ⇌ ADP + PPi  (cytosol)
   Genes: peg_631

224. Undecaprenyl-diphospho-N-acetylmuramoyl-(N-acetylglucosamine)- (rxn03406), EC 6.3.1.2
   NH3 + Undecaprenyl-diphospho-N-acetylmuramoyl-(N-acetylglucosamine)-L-alanyl-D-glutamyl-L-lysyl-D-alanyl-D-alanine + ATP → Phosphate + Undecaprenyl-diphospho-N-acetylmuramoyl-(N-acetylglucosamine)-L-alanyl-D-glutaminyl-L-lysyl-D-alanyl-D-alanine + H+ + ADP  (cytosol)
   Genes: peg_855

225. Undecaprenyl-diphospho-N-acetylmuramoyl-(N-acetylglucosamine)- (rxn03409), EC 6.3.1.2
   Undecaprenyl-diphospho-N-acetylmuramoyl--N-acetylglucosamine-L-ala-D-glu-meso-2-6-diaminopimeloyl-D-ala-D-ala + NH3 + ATP → Phosphate + Undecaprenyl-diphospho-N-acetylmuramoyl-(N-acetylglucosamine)-L-alanyl-D-glutaminyl-meso-2,6-diaminopimeloyl-D-alanyl-D-alanine + H+ + ADP  (cytosol)
   Genes: peg_855

226. 2-octaprenyl-6-methoxyphenol hydroxylase (rxn12224)
   2-Octaprenyl-6-methoxyphenol + O2 → 2-Octaprenyl-6-methoxy-1,4-benzoquinone + H2O  (cytosol)
   Genes: peg_915

227. LPS heptose kinase I (LPS core synthesis) (rxn08708)
   heptosyl-heptosyl-kdo2-lipidA + ATP ⇌ phospho-heptosyl-heptosyl-kdo2-lipidA + ADP  (cytosol)
   Genes: INITIAL

228. heptosyltransferase III (LPS core synthesis) (rxn08712)
   ADP-L-glycero-D-manno-heptose + phospho-heptosyl-heptosyl-kdo2-lipidA ⇌ heptosyl-phospho-heptosyl-heptosyl-kdo2-lipidA + ADP  (cytosol)
   Genes: INITIAL

229. LPS heptose kinase II (LPS core synthesis) (rxn08709)
   heptosyl-phospho-heptosyl-heptosyl-kdo2-lipidA + ATP ⇌ phospho-heptosyl-phospho-heptosyl-heptosyl-kdo2-lipidA + ADP  (cytosol)
   Genes: INITIAL

230. 3-deoxy-D-manno-octulosonic acid transferase III (LPS core biosynthesis) (rxn08954)
   phospho-heptosyl-phospho-heptosyl-heptosyl-kdo2-lipidA + CMP-KDO ⇌ CMP + kdo-phospho-heptosyl-phospho-heptosyl-heptosyl-kdo2-lipidA  (cytosol)
   Genes: INITIAL

231. NADPH:protein-disulfide oxidoreductase (rxn06526), EC 1.8.1.8
   Protein dithiol + NADP ⇌ NADPH + H+ + Protein disulfide  (cytosol)
   Genes: peg_778

232. 3-Oxooctodecanoyl-ACP:malonyl-[acyl-carrier-protein] C-acyltransferase (decarboxylating) (rxn05460), EC 2.3.1.0
   hexadecanoyl-acp + Malonyl-acyl-carrierprotein- + H+ → CO2 + 3-Oxooctodecanoyl-ACP + ACP  (cytosol)
   Genes: peg_141 and peg_611

233. 3-Hydroxyoctodecanoyl-ACP:NADP+ oxidoreductase (rxn05461), EC 1.1.1.0
   3-Oxooctodecanoyl-ACP + NADPH + H+ ⇌ 3-Hydroxyoctodecanoyl-ACP + NADP  (cytosol)
   Genes: peg_352

234. trans-Octodec-2-enoyl-ACP hydro-lyase (rxn05462), EC 4.2.1.0
   3-Hydroxyoctodecanoyl-ACP ⇌ trans-Octodec-2-enoyl-ACP + H2O  (cytosol)
   Genes: peg_783

235. trans-Octodec-2-enoyl-ACP:NAD+ oxidoreductase (A-specific) (rxn05464), EC 1.3.1.0
   trans-Octodec-2-enoyl-ACP + NADH + H+ → NAD + Octodecanoyl-ACP  (cytosol)
   Genes: peg_394

236. rxn04133
   5-Hydroxyisourate + H2O → CO2 + (S)(+)-Allantoin_C4H6N4O3  (cytosol)
   Genes: none (spontaneous)

237. rxn04132
   5-Hydroxyisourate + H2O → CO2 + (R)-Allantoin  (cytosol)
   Genes: none (spontaneous)

238. NCAIR synthetase and NCAIR mutase (rxn05229)
   H2CO3 + AIR + ATP → Phosphate + 5'-Phosphoribosyl-4-carboxy-5-aminoimidazole + H+ + ADP  (cytosol)
   Genes: peg_4 and peg_741

239. 2-Acetolactate methylmutase (rxn02187), EC 5.4.99.3
   ALCTT ⇌ 2-Oxo-3-hydroxyisovalerate  (cytosol)
   Genes: peg_931

240. Acetyl-CoA:carbon-dioxide ligase (ADP-forming) (rxn06673), EC 6.4.1.2
   Acetyl-CoA + Carboxybiotin-carboxyl-carrier protein ⇌ Holo-[carboxylase] + Malonyl-CoA  (cytosol)
   Genes: peg_223

241. biotin-carboxyl-carrier-protein:carbon-dioxide ligase (ADP-forming) (rxn06672), EC 6.3.4.14
   Holo-[carboxylase] + H2CO3 + ATP ⇌ Phosphate + Carboxybiotin-carboxyl-carrier protein + H+ + ADP  (cytosol)
   Genes: peg_200 and peg_40